A KEGG organism pathway
Organism: Corynebacterium ulcerans BR-AD22 (Prokaryotes > Bacteria > Actinomycetota > Corynebacterium)
Genes are placed on KEGG's reference pathway by orthology. The organism may not use every step.

Interactions and regulation (reference wiring, genes placed by orthology):
Key: -> activation, -| inhibition, => induced expression, =| repressed expression, --- binding, -+- dissociation, ..> indirect effect, -/- lost interaction, ... state change.
CULC22_00925 [iscS] -> sseA1/sseA2/sseB
CULC22_00925 [iscS] -> thiF

Genes:
CULC22_00925: hypothetical protein [K04487; EC 2.8.1.7]
sseA1 (CULC22_00061): thiosulfate sulfurtransferase [K01011; EC 2.8.1.1, 2.8.1.2]
sseA2 (CULC22_00533): thiosulfate sulfurtransferase [K01011; EC 2.8.1.1, 2.8.1.2]
sseB (CULC22_02100): thiosulfate sulfurtransferase [K01011; EC 2.8.1.1, 2.8.1.2]
trmU (CULC22_00927): tRNA 5-methylaminomethyl-2-thiouridylate-methyltransferase [K00566; EC 2.8.1.13]
thiF (CULC22_01432): molybdenum cofactor synthesis protein 3 [K21147; EC 2.7.7.80, 2.7.7.-, 2.8.1.11, 2.8.1.-]
CULC22_01430: hypothetical protein [K03154]

Name of this pathway: Sulfur relay system - Corynebacterium ulcerans BR-AD22
KEGG pathway cul04122
Class: Genetic Information Processing > Folding, sorting and degradation
